Model Exported from COBRA Toolbox (emilpaulitz/PCM): lipid remodeling, cold stress (part 2 of 3)
Organism: an organism or community that the file does not name
305 reactions and 2 genes.

- [FA0705] CoA 18:3(9Z,12Z,15Z) [Linolenoyl-CoA] [chloroplastMembrane] + [GL0201] DG(18:3(9Z,12Z,15Z)/16:2(7Z,10Z)), prokaryotic [chloroplastMembrane] → CoA [chloroplast] + [GL0301] TG(16:2(7Z,10Z)_18:3(9Z,12Z,15Z)_18:3(9Z,12Z,15Z)) [plastoglobuli]. phytyl ester synthase (EC 2.3.1.-), encoded by ATAre_6_3G35650.
- [FA0705] CoA 18:3(9Z,12Z,15Z) [Linolenoyl-CoA] [chloroplastMembrane] + [GL0201] DG(18:3(9Z,12Z,15Z)/16:3(7Z,10Z,13Z)), prokaryotic [chloroplastMembrane] → CoA [chloroplast] + [GL0301] TG(16:3(7Z,10Z,13Z)_18:3(9Z,12Z,15Z)_18:3(9Z,12Z,15Z)) [plastoglobuli]. phytyl ester synthase (EC 2.3.1.-), encoded by ATAre_6_1G50450.
- [FA0705] CoA 18:3(9Z,12Z,15Z) [Linolenoyl-CoA] [chloroplastMembrane] + [GL0201] DG(18:3(9Z,12Z,15Z)/16:3(7Z,10Z,13Z)), prokaryotic [chloroplastMembrane] → CoA [chloroplast] + [GL0301] TG(16:3(7Z,10Z,13Z)_18:3(9Z,12Z,15Z)_18:3(9Z,12Z,15Z)) [plastoglobuli]. phytyl ester synthase (EC 2.3.1.-), encoded by ATAre_6_3G35650.
- [FA0705] CoA 18:3(9Z,12Z,15Z) [Linolenoyl-CoA] [chloroplastMembrane] + [GL0201] DG(18:1(9Z)_18:2(9Z,12Z)) [chloroplastMembrane] → CoA [chloroplast] + [GL0301] TG(18:1(9Z)_18:2(9Z,12Z)_18:3(9Z,12Z,15Z)) [plastoglobuli]. phytyl ester synthase (EC 2.3.1.-), encoded by ATAre_6_1G50450.
- [FA0705] CoA 18:3(9Z,12Z,15Z) [Linolenoyl-CoA] [chloroplastMembrane] + [GL0201] DG(18:1(9Z)_18:2(9Z,12Z)) [chloroplastMembrane] → CoA [chloroplast] + [GL0301] TG(18:1(9Z)_18:2(9Z,12Z)_18:3(9Z,12Z,15Z)) [plastoglobuli]. phytyl ester synthase (EC 2.3.1.-), encoded by ATAre_6_3G35650.
- [FA0706] 16:0-acp [Hexadecanoyl-[acyl-carrier-protein]] [chloroplast] + [GL0201] DG(18:3(9Z,12Z,15Z)/16:2(7Z,10Z)), prokaryotic [chloroplastMembrane] → holo-[acyl-carrier-protein] [chloroplast] + [GL0301] TG(16:0_16:2(7Z,10Z)_18:3(9Z,12Z,15Z)) [plastoglobuli]. phytyl ester synthase (EC 2.3.1.-), encoded by ATAre_6_1G50450.
- [FA0706] 16:0-acp [Hexadecanoyl-[acyl-carrier-protein]] [chloroplast] + [GL0201] DG(18:3(9Z,12Z,15Z)/16:2(7Z,10Z)), prokaryotic [chloroplastMembrane] → holo-[acyl-carrier-protein] [chloroplast] + [GL0301] TG(16:0_16:2(7Z,10Z)_18:3(9Z,12Z,15Z)) [plastoglobuli]. phytyl ester synthase (EC 2.3.1.-), encoded by ATAre_6_3G35650.
- [FA0705] CoA 18:3(9Z,12Z,15Z) [Linolenoyl-CoA] [chloroplastMembrane] + [GL0201] DG(18:2(9Z,12Z)/18:2(9Z,12Z)) [chloroplastMembrane] → CoA [chloroplast] + [GL0301] TG(18:2(9Z,12Z)_18:2(9Z,12Z)_18:3(9Z,12Z,15Z)) [plastoglobuli]. phytyl ester synthase (EC 2.3.1.-), encoded by ATAre_6_1G50450.
- [FA0705] CoA 18:3(9Z,12Z,15Z) [Linolenoyl-CoA] [chloroplastMembrane] + [GL0201] DG(18:2(9Z,12Z)/18:2(9Z,12Z)) [chloroplastMembrane] → CoA [chloroplast] + [GL0301] TG(18:2(9Z,12Z)_18:2(9Z,12Z)_18:3(9Z,12Z,15Z)) [plastoglobuli]. phytyl ester synthase (EC 2.3.1.-), encoded by ATAre_6_3G35650.
- [FA0705] CoA 18:3(9Z,12Z,15Z) [Linolenoyl-CoA] [chloroplastMembrane] + [GL0201] DG(18:2(9Z,12Z)_18:3(9Z,12Z,15Z)) [chloroplastMembrane] → CoA [chloroplast] + [GL0301] TG(18:2(9Z,12Z)_18:3(9Z,12Z,15Z)_18:3(9Z,12Z,15Z)) [plastoglobuli]. phytyl ester synthase (EC 2.3.1.-), encoded by ATAre_6_1G50450.
- [FA0705] CoA 18:3(9Z,12Z,15Z) [Linolenoyl-CoA] [chloroplastMembrane] + [GL0201] DG(18:2(9Z,12Z)_18:3(9Z,12Z,15Z)) [chloroplastMembrane] → CoA [chloroplast] + [GL0301] TG(18:2(9Z,12Z)_18:3(9Z,12Z,15Z)_18:3(9Z,12Z,15Z)) [plastoglobuli]. phytyl ester synthase (EC 2.3.1.-), encoded by ATAre_6_3G35650.
- [FA0705] CoA 18:3(9Z,12Z,15Z) [Linolenoyl-CoA] [chloroplastMembrane] + [GL0201] DG(18:3(9Z,12Z,15Z)/18:3(9Z,12Z,15Z)) [chloroplastMembrane] → CoA [chloroplast] + [GL0301] TG(18:3(9Z,12Z,15Z)/18:3(9Z,12Z,15Z)/18:3(9Z,12Z,15Z)) [plastoglobuli]. phytyl ester synthase (EC 2.3.1.-), encoded by ATAre_6_1G50450.
- [FA0705] CoA 18:3(9Z,12Z,15Z) [Linolenoyl-CoA] [chloroplastMembrane] + [GL0201] DG(18:3(9Z,12Z,15Z)/18:3(9Z,12Z,15Z)) [chloroplastMembrane] → CoA [chloroplast] + [GL0301] TG(18:3(9Z,12Z,15Z)/18:3(9Z,12Z,15Z)/18:3(9Z,12Z,15Z)) [plastoglobuli]. phytyl ester synthase (EC 2.3.1.-), encoded by ATAre_6_3G35650.
- [FA0706] 16:0-acp [Hexadecanoyl-[acyl-carrier-protein]] [chloroplast] + [GL0201] DG(18:3(9Z,12Z,15Z)/16:3(7Z,10Z,13Z)), prokaryotic [chloroplastMembrane] → holo-[acyl-carrier-protein] [chloroplast] + [GL0301] TG(16:0_16:3(7Z,10Z,13Z)_18:3(9Z,12Z,15Z)) [plastoglobuli]. phytyl ester synthase (EC 2.3.1.-), encoded by ATAre_6_1G50450.
- [FA0706] 16:0-acp [Hexadecanoyl-[acyl-carrier-protein]] [chloroplast] + [GL0201] DG(18:3(9Z,12Z,15Z)/16:3(7Z,10Z,13Z)), prokaryotic [chloroplastMembrane] → holo-[acyl-carrier-protein] [chloroplast] + [GL0301] TG(16:0_16:3(7Z,10Z,13Z)_18:3(9Z,12Z,15Z)) [plastoglobuli]. phytyl ester synthase (EC 2.3.1.-), encoded by ATAre_6_3G35650.
- [FA0706] 16:0-acp [Hexadecanoyl-[acyl-carrier-protein]] [chloroplast] + [GL0201] DG(18:1(9Z)_18:2(9Z,12Z)) [chloroplastMembrane] → holo-[acyl-carrier-protein] [chloroplast] + [GL0301] TG(16:0_18:1(9Z)_18:2(9Z,12Z)) [plastoglobuli]. phytyl ester synthase (EC 2.3.1.-), encoded by ATAre_6_1G50450.
- [FA0706] 16:0-acp [Hexadecanoyl-[acyl-carrier-protein]] [chloroplast] + [GL0201] DG(18:1(9Z)_18:2(9Z,12Z)) [chloroplastMembrane] → holo-[acyl-carrier-protein] [chloroplast] + [GL0301] TG(16:0_18:1(9Z)_18:2(9Z,12Z)) [plastoglobuli]. phytyl ester synthase (EC 2.3.1.-), encoded by ATAre_6_3G35650.
- [FA0706] 16:0-acp [Hexadecanoyl-[acyl-carrier-protein]] [chloroplast] + [GL0201] DG(18:2(9Z,12Z)/18:2(9Z,12Z)) [chloroplastMembrane] → holo-[acyl-carrier-protein] [chloroplast] + [GL0301] TG(18:2(9Z,12Z)/18:2(9Z,12Z)/16:0) [plastoglobuli]. phytyl ester synthase (EC 2.3.1.-), encoded by ATAre_6_1G50450.
- [FA0706] 16:0-acp [Hexadecanoyl-[acyl-carrier-protein]] [chloroplast] + [GL0201] DG(18:2(9Z,12Z)/18:2(9Z,12Z)) [chloroplastMembrane] → holo-[acyl-carrier-protein] [chloroplast] + [GL0301] TG(18:2(9Z,12Z)/18:2(9Z,12Z)/16:0) [plastoglobuli]. phytyl ester synthase (EC 2.3.1.-), encoded by ATAre_6_3G35650.
- [FA0706] 16:0-acp [Hexadecanoyl-[acyl-carrier-protein]] [chloroplast] + [GL0201] DG(18:2(9Z,12Z)_18:3(9Z,12Z,15Z)) [chloroplastMembrane] → holo-[acyl-carrier-protein] [chloroplast] + [GL0301] TG(16:0_18:2(9Z,12Z)_18:3(9Z,12Z,15Z)) [plastoglobuli]. phytyl ester synthase (EC 2.3.1.-), encoded by ATAre_6_1G50450.
- [FA0706] 16:0-acp [Hexadecanoyl-[acyl-carrier-protein]] [chloroplast] + [GL0201] DG(18:2(9Z,12Z)_18:3(9Z,12Z,15Z)) [chloroplastMembrane] → holo-[acyl-carrier-protein] [chloroplast] + [GL0301] TG(16:0_18:2(9Z,12Z)_18:3(9Z,12Z,15Z)) [plastoglobuli]. phytyl ester synthase (EC 2.3.1.-), encoded by ATAre_6_3G35650.
- [FA0706] 16:0-acp [Hexadecanoyl-[acyl-carrier-protein]] [chloroplast] + [GL0201] DG(18:3(9Z,12Z,15Z)/18:3(9Z,12Z,15Z)) [chloroplastMembrane] → holo-[acyl-carrier-protein] [chloroplast] + [GL0301] TG(16:0_18:3(9Z,12Z,15Z)_18:3(9Z,12Z,15Z)) [plastoglobuli]. phytyl ester synthase (EC 2.3.1.-), encoded by ATAre_6_1G50450.
- [FA0706] 16:0-acp [Hexadecanoyl-[acyl-carrier-protein]] [chloroplast] + [GL0201] DG(18:3(9Z,12Z,15Z)/18:3(9Z,12Z,15Z)) [chloroplastMembrane] → holo-[acyl-carrier-protein] [chloroplast] + [GL0301] TG(16:0_18:3(9Z,12Z,15Z)_18:3(9Z,12Z,15Z)) [plastoglobuli]. phytyl ester synthase (EC 2.3.1.-), encoded by ATAre_6_3G35650.
- [FA0706] 16:0-acp [Hexadecanoyl-[acyl-carrier-protein]] [chloroplast] + [GL0201] DG(16:0/16:0) [chloroplastMembrane] → holo-[acyl-carrier-protein] [chloroplast] + [GL0301] TG(16:0/16:0/16:0) [plastoglobuli]. phytyl ester synthase (EC 2.3.1.-), encoded by ATAre_6_1G50450.
- [FA0706] 16:0-acp [Hexadecanoyl-[acyl-carrier-protein]] [chloroplast] + [GL0201] DG(16:0/16:0) [chloroplastMembrane] → holo-[acyl-carrier-protein] [chloroplast] + [GL0301] TG(16:0/16:0/16:0) [plastoglobuli]. phytyl ester synthase (EC 2.3.1.-), encoded by ATAre_6_3G35650.
- [FA0705] CoA 16:1(7Z) [cis-hexadec-7-enoyl-CoA] [chloroplastMembrane] + [GL0201] DG(16:0/16:0) [chloroplastMembrane] → CoA [chloroplast] + [GL0301] TG(16:0_16:0_16:1(7Z)) [plastoglobuli]. phytyl ester synthase (EC 2.3.1.-), encoded by ATAre_6_1G50450.
- [FA0705] CoA 16:1(7Z) [cis-hexadec-7-enoyl-CoA] [chloroplastMembrane] + [GL0201] DG(16:0/16:0) [chloroplastMembrane] → CoA [chloroplast] + [GL0301] TG(16:0_16:0_16:1(7Z)) [plastoglobuli]. phytyl ester synthase (EC 2.3.1.-), encoded by ATAre_6_3G35650.
- [FA0705] CoA 16:1(7Z) [cis-hexadec-7-enoyl-CoA] [chloroplastMembrane] + [GL0201] DG(16:1(7Z)_16:0) [chloroplastMembrane] → CoA [chloroplast] + [GL0301] TG(16:0_16:1(7Z)_16:1(7Z)) [plastoglobuli]. phytyl ester synthase (EC 2.3.1.-), encoded by ATAre_6_1G50450.
- [FA0705] CoA 16:1(7Z) [cis-hexadec-7-enoyl-CoA] [chloroplastMembrane] + [GL0201] DG(16:1(7Z)_16:0) [chloroplastMembrane] → CoA [chloroplast] + [GL0301] TG(16:0_16:1(7Z)_16:1(7Z)) [plastoglobuli]. phytyl ester synthase (EC 2.3.1.-), encoded by ATAre_6_3G35650.
- [FA0705] CoA 16:1(7Z) [cis-hexadec-7-enoyl-CoA] [chloroplastMembrane] + [GL0201] DG(16:1(7Z)/16:1(7Z)) [chloroplastMembrane] → CoA [chloroplast] + [GL0301] TG(16:1(7Z)/16:1(7Z)/16:1(7Z)) [plastoglobuli]. phytyl ester synthase (EC 2.3.1.-), encoded by ATAre_6_1G50450.
- [FA0705] CoA 16:1(7Z) [cis-hexadec-7-enoyl-CoA] [chloroplastMembrane] + [GL0201] DG(16:1(7Z)/16:1(7Z)) [chloroplastMembrane] → CoA [chloroplast] + [GL0301] TG(16:1(7Z)/16:1(7Z)/16:1(7Z)) [plastoglobuli]. phytyl ester synthase (EC 2.3.1.-), encoded by ATAre_6_3G35650.
- [FA0705] CoA 16:1(7Z) [cis-hexadec-7-enoyl-CoA] [chloroplastMembrane] + [GL0201] DG(16:1(7Z)_16:2(7Z,10Z)) [chloroplastMembrane] → CoA [chloroplast] + [GL0301] TG(16:1(7Z)_16:1(7Z)_16:2(7Z,10Z)) [plastoglobuli]. phytyl ester synthase (EC 2.3.1.-), encoded by ATAre_6_1G50450.
- [FA0705] CoA 16:1(7Z) [cis-hexadec-7-enoyl-CoA] [chloroplastMembrane] + [GL0201] DG(16:1(7Z)_16:2(7Z,10Z)) [chloroplastMembrane] → CoA [chloroplast] + [GL0301] TG(16:1(7Z)_16:1(7Z)_16:2(7Z,10Z)) [plastoglobuli]. phytyl ester synthase (EC 2.3.1.-), encoded by ATAre_6_3G35650.
- [FA0705] CoA 16:1(7Z) [cis-hexadec-7-enoyl-CoA] [chloroplastMembrane] + [GL0201] DG(16:2(7Z,10Z)/16:2(7Z,10Z)) [chloroplastMembrane] → CoA [chloroplast] + [GL0301] TG(16:1(7Z)_16:2(7Z,10Z)_16:2(7Z,10Z)) [plastoglobuli]. phytyl ester synthase (EC 2.3.1.-), encoded by ATAre_6_1G50450.
- [FA0705] CoA 16:1(7Z) [cis-hexadec-7-enoyl-CoA] [chloroplastMembrane] + [GL0201] DG(16:2(7Z,10Z)/16:2(7Z,10Z)) [chloroplastMembrane] → CoA [chloroplast] + [GL0301] TG(16:1(7Z)_16:2(7Z,10Z)_16:2(7Z,10Z)) [plastoglobuli]. phytyl ester synthase (EC 2.3.1.-), encoded by ATAre_6_3G35650.
- [FA0705] CoA 16:1(7Z) [cis-hexadec-7-enoyl-CoA] [chloroplastMembrane] + [GL0201] DG(16:2(7Z,10Z)/16:3(7Z,10Z,13Z)) [chloroplastMembrane] → CoA [chloroplast] + [GL0301] TG(16:1(7Z)_16:2(7Z,10Z)_16:3(7Z,10Z,13Z)) [plastoglobuli]. phytyl ester synthase (EC 2.3.1.-), encoded by ATAre_6_1G50450.
- [FA0705] CoA 16:1(7Z) [cis-hexadec-7-enoyl-CoA] [chloroplastMembrane] + [GL0201] DG(16:2(7Z,10Z)/16:3(7Z,10Z,13Z)) [chloroplastMembrane] → CoA [chloroplast] + [GL0301] TG(16:1(7Z)_16:2(7Z,10Z)_16:3(7Z,10Z,13Z)) [plastoglobuli]. phytyl ester synthase (EC 2.3.1.-), encoded by ATAre_6_3G35650.
- [FA0705] CoA 16:1(7Z) [cis-hexadec-7-enoyl-CoA] [chloroplastMembrane] + [GL0201] DG(18:1(9Z)/16:0), prokaryotic [chloroplastMembrane] → CoA [chloroplast] + [GL0301] TG(16:0_16:1(7Z)_18:1(9Z)) [plastoglobuli]. phytyl ester synthase (EC 2.3.1.-), encoded by ATAre_6_1G50450.
- [FA0705] CoA 16:1(7Z) [cis-hexadec-7-enoyl-CoA] [chloroplastMembrane] + [GL0201] DG(18:1(9Z)/16:0), prokaryotic [chloroplastMembrane] → CoA [chloroplast] + [GL0301] TG(16:0_16:1(7Z)_18:1(9Z)) [plastoglobuli]. phytyl ester synthase (EC 2.3.1.-), encoded by ATAre_6_3G35650.
- [FA0705] CoA 16:1(7Z) [cis-hexadec-7-enoyl-CoA] [chloroplastMembrane] + [GL0201] DG(18:1(9Z)/16:1(7Z)), prokaryotic [chloroplastMembrane] → CoA [chloroplast] + [GL0301] TG(16:1(7Z)_16:1(7Z)_18:1(9Z)) [plastoglobuli]. phytyl ester synthase (EC 2.3.1.-), encoded by ATAre_6_1G50450.
- [FA0705] CoA 16:1(7Z) [cis-hexadec-7-enoyl-CoA] [chloroplastMembrane] + [GL0201] DG(18:1(9Z)/16:1(7Z)), prokaryotic [chloroplastMembrane] → CoA [chloroplast] + [GL0301] TG(16:1(7Z)_16:1(7Z)_18:1(9Z)) [plastoglobuli]. phytyl ester synthase (EC 2.3.1.-), encoded by ATAre_6_3G35650.
- [FA0705] CoA 16:1(7Z) [cis-hexadec-7-enoyl-CoA] [chloroplastMembrane] + [GL0201] DG(16:0/18:3(9Z,12Z,15Z)), eukaryotic [chloroplastMembrane] → CoA [chloroplast] + [GL0301] TG(16:0_16:1(7Z)_18:3(9Z,12Z,15Z)) [plastoglobuli]. phytyl ester synthase (EC 2.3.1.-), encoded by ATAre_6_1G50450.
- [FA0705] CoA 16:1(7Z) [cis-hexadec-7-enoyl-CoA] [chloroplastMembrane] + [GL0201] DG(16:0/18:3(9Z,12Z,15Z)), eukaryotic [chloroplastMembrane] → CoA [chloroplast] + [GL0301] TG(16:0_16:1(7Z)_18:3(9Z,12Z,15Z)) [plastoglobuli]. phytyl ester synthase (EC 2.3.1.-), encoded by ATAre_6_3G35650.
- [FA0705] CoA 16:1(7Z) [cis-hexadec-7-enoyl-CoA] [chloroplastMembrane] + [GL0201] DG(18:1(9Z)/16:2(7Z,10Z)), prokaryotic [chloroplastMembrane] → CoA [chloroplast] + [GL0301] TG(16:1(7Z)_16:2(7Z,10Z)_18:1(9Z)) [plastoglobuli]. phytyl ester synthase (EC 2.3.1.-), encoded by ATAre_6_1G50450.
- [FA0705] CoA 16:1(7Z) [cis-hexadec-7-enoyl-CoA] [chloroplastMembrane] + [GL0201] DG(18:1(9Z)/16:2(7Z,10Z)), prokaryotic [chloroplastMembrane] → CoA [chloroplast] + [GL0301] TG(16:1(7Z)_16:2(7Z,10Z)_18:1(9Z)) [plastoglobuli]. phytyl ester synthase (EC 2.3.1.-), encoded by ATAre_6_3G35650.
- [FA0706] 16:0-acp [Hexadecanoyl-[acyl-carrier-protein]] [chloroplast] + [GL0201] DG(16:1(7Z)_16:0) [chloroplastMembrane] → holo-[acyl-carrier-protein] [chloroplast] + [GL0301] TG(16:0_16:0_16:1(7Z)) [plastoglobuli]. phytyl ester synthase (EC 2.3.1.-), encoded by ATAre_6_1G50450.
- [FA0706] 16:0-acp [Hexadecanoyl-[acyl-carrier-protein]] [chloroplast] + [GL0201] DG(16:1(7Z)_16:0) [chloroplastMembrane] → holo-[acyl-carrier-protein] [chloroplast] + [GL0301] TG(16:0_16:0_16:1(7Z)) [plastoglobuli]. phytyl ester synthase (EC 2.3.1.-), encoded by ATAre_6_3G35650.
- [FA0705] CoA 16:1(7Z) [cis-hexadec-7-enoyl-CoA] [chloroplastMembrane] + [GL0201] DG(18:2(9Z,12Z)/16:1(7Z)), prokaryotic [chloroplastMembrane] → CoA [chloroplast] + [GL0301] TG(16:1(7Z)_16:1(7Z)_18:2(9Z,12Z)) [plastoglobuli]. phytyl ester synthase (EC 2.3.1.-), encoded by ATAre_6_1G50450.
- [FA0705] CoA 16:1(7Z) [cis-hexadec-7-enoyl-CoA] [chloroplastMembrane] + [GL0201] DG(18:2(9Z,12Z)/16:1(7Z)), prokaryotic [chloroplastMembrane] → CoA [chloroplast] + [GL0301] TG(16:1(7Z)_16:1(7Z)_18:2(9Z,12Z)) [plastoglobuli]. phytyl ester synthase (EC 2.3.1.-), encoded by ATAre_6_3G35650.
- [FA0705] CoA 16:1(7Z) [cis-hexadec-7-enoyl-CoA] [chloroplastMembrane] + [GL0201] DG(18:2(9Z,12Z)/16:2(7Z,10Z)), prokaryotic [chloroplastMembrane] → CoA [chloroplast] + [GL0301] TG(16:1(7Z)_16:2(7Z,10Z)_18:2(9Z,12Z)) [plastoglobuli]. phytyl ester synthase (EC 2.3.1.-), encoded by ATAre_6_1G50450.
- [FA0705] CoA 16:1(7Z) [cis-hexadec-7-enoyl-CoA] [chloroplastMembrane] + [GL0201] DG(18:2(9Z,12Z)/16:2(7Z,10Z)), prokaryotic [chloroplastMembrane] → CoA [chloroplast] + [GL0301] TG(16:1(7Z)_16:2(7Z,10Z)_18:2(9Z,12Z)) [plastoglobuli]. phytyl ester synthase (EC 2.3.1.-), encoded by ATAre_6_3G35650.
- [FA0705] CoA 16:1(7Z) [cis-hexadec-7-enoyl-CoA] [chloroplastMembrane] + [GL0201] DG(18:2(9Z,12Z)/16:3(7Z,10Z,13Z)), prokaryotic [chloroplastMembrane] → CoA [chloroplast] + [GL0301] TG(16:1(7Z)_16:3(7Z,10Z,13Z)_18:2(9Z,12Z)) [plastoglobuli]. phytyl ester synthase (EC 2.3.1.-), encoded by ATAre_6_1G50450.
- [FA0705] CoA 16:1(7Z) [cis-hexadec-7-enoyl-CoA] [chloroplastMembrane] + [GL0201] DG(18:2(9Z,12Z)/16:3(7Z,10Z,13Z)), prokaryotic [chloroplastMembrane] → CoA [chloroplast] + [GL0301] TG(16:1(7Z)_16:3(7Z,10Z,13Z)_18:2(9Z,12Z)) [plastoglobuli]. phytyl ester synthase (EC 2.3.1.-), encoded by ATAre_6_3G35650.
- [FA0705] CoA 16:1(7Z) [cis-hexadec-7-enoyl-CoA] [chloroplastMembrane] + [GL0201] DG(18:3(9Z,12Z,15Z)/16:2(7Z,10Z)), prokaryotic [chloroplastMembrane] → CoA [chloroplast] + [GL0301] TG(16:1(7Z)_16:2(7Z,10Z)_18:3(9Z,12Z,15Z)) [plastoglobuli]. phytyl ester synthase (EC 2.3.1.-), encoded by ATAre_6_1G50450.
- [FA0705] CoA 16:1(7Z) [cis-hexadec-7-enoyl-CoA] [chloroplastMembrane] + [GL0201] DG(18:3(9Z,12Z,15Z)/16:2(7Z,10Z)), prokaryotic [chloroplastMembrane] → CoA [chloroplast] + [GL0301] TG(16:1(7Z)_16:2(7Z,10Z)_18:3(9Z,12Z,15Z)) [plastoglobuli]. phytyl ester synthase (EC 2.3.1.-), encoded by ATAre_6_3G35650.
- [FA0705] CoA 16:1(7Z) [cis-hexadec-7-enoyl-CoA] [chloroplastMembrane] + [GL0201] DG(18:3(9Z,12Z,15Z)/16:3(7Z,10Z,13Z)), prokaryotic [chloroplastMembrane] → CoA [chloroplast] + [GL0301] TG(18:3(9Z,12Z,15Z)/16:3(7Z,10Z,13Z)/16:1(7Z)) [plastoglobuli]. phytyl ester synthase (EC 2.3.1.-), encoded by ATAre_6_1G50450.
- [FA0705] CoA 16:1(7Z) [cis-hexadec-7-enoyl-CoA] [chloroplastMembrane] + [GL0201] DG(18:3(9Z,12Z,15Z)/16:3(7Z,10Z,13Z)), prokaryotic [chloroplastMembrane] → CoA [chloroplast] + [GL0301] TG(18:3(9Z,12Z,15Z)/16:3(7Z,10Z,13Z)/16:1(7Z)) [plastoglobuli]. phytyl ester synthase (EC 2.3.1.-), encoded by ATAre_6_3G35650.
- [FA0705] CoA 16:1(7Z) [cis-hexadec-7-enoyl-CoA] [chloroplastMembrane] + [GL0201] DG(18:1(9Z)_18:2(9Z,12Z)) [chloroplastMembrane] → CoA [chloroplast] + [GL0301] TG(16:1(7Z)_18:1(9Z)_18:2(9Z,12Z)) [plastoglobuli]. phytyl ester synthase (EC 2.3.1.-), encoded by ATAre_6_1G50450.
- [FA0705] CoA 16:1(7Z) [cis-hexadec-7-enoyl-CoA] [chloroplastMembrane] + [GL0201] DG(18:1(9Z)_18:2(9Z,12Z)) [chloroplastMembrane] → CoA [chloroplast] + [GL0301] TG(16:1(7Z)_18:1(9Z)_18:2(9Z,12Z)) [plastoglobuli]. phytyl ester synthase (EC 2.3.1.-), encoded by ATAre_6_3G35650.
- [FA0705] CoA 16:1(7Z) [cis-hexadec-7-enoyl-CoA] [chloroplastMembrane] + [GL0201] DG(18:2(9Z,12Z)/18:2(9Z,12Z)) [chloroplastMembrane] → CoA [chloroplast] + [GL0301] TG(16:1(7Z)_18:2(9Z,12Z)_18:2(9Z,12Z)) [plastoglobuli]. phytyl ester synthase (EC 2.3.1.-), encoded by ATAre_6_1G50450.
- [FA0705] CoA 16:1(7Z) [cis-hexadec-7-enoyl-CoA] [chloroplastMembrane] + [GL0201] DG(18:2(9Z,12Z)/18:2(9Z,12Z)) [chloroplastMembrane] → CoA [chloroplast] + [GL0301] TG(16:1(7Z)_18:2(9Z,12Z)_18:2(9Z,12Z)) [plastoglobuli]. phytyl ester synthase (EC 2.3.1.-), encoded by ATAre_6_3G35650.
- [FA0705] CoA 16:1(7Z) [cis-hexadec-7-enoyl-CoA] [chloroplastMembrane] + [GL0201] DG(18:2(9Z,12Z)_18:3(9Z,12Z,15Z)) [chloroplastMembrane] → CoA [chloroplast] + [GL0301] TG(16:1(7Z)_18:2(9Z,12Z)_18:3(9Z,12Z,15Z)) [plastoglobuli]. phytyl ester synthase (EC 2.3.1.-), encoded by ATAre_6_1G50450.
- [FA0705] CoA 16:1(7Z) [cis-hexadec-7-enoyl-CoA] [chloroplastMembrane] + [GL0201] DG(18:2(9Z,12Z)_18:3(9Z,12Z,15Z)) [chloroplastMembrane] → CoA [chloroplast] + [GL0301] TG(16:1(7Z)_18:2(9Z,12Z)_18:3(9Z,12Z,15Z)) [plastoglobuli]. phytyl ester synthase (EC 2.3.1.-), encoded by ATAre_6_3G35650.
- [FA0705] CoA 16:1(7Z) [cis-hexadec-7-enoyl-CoA] [chloroplastMembrane] + [GL0201] DG(18:3(9Z,12Z,15Z)/18:3(9Z,12Z,15Z)) [chloroplastMembrane] → CoA [chloroplast] + [GL0301] TG(18:3(9Z,12Z,15Z)/18:3(9Z,12Z,15Z)/16:1(7Z)) [plastoglobuli]. phytyl ester synthase (EC 2.3.1.-), encoded by ATAre_6_1G50450.
- [FA0705] CoA 16:1(7Z) [cis-hexadec-7-enoyl-CoA] [chloroplastMembrane] + [GL0201] DG(18:3(9Z,12Z,15Z)/18:3(9Z,12Z,15Z)) [chloroplastMembrane] → CoA [chloroplast] + [GL0301] TG(18:3(9Z,12Z,15Z)/18:3(9Z,12Z,15Z)/16:1(7Z)) [plastoglobuli]. phytyl ester synthase (EC 2.3.1.-), encoded by ATAre_6_3G35650.
- [FA0705] CoA 16:2(7Z,10Z) [(7Z,10Z)-Hexadecadienoyl-CoA] [chloroplastMembrane] + [GL0201] DG(16:0/16:0) [chloroplastMembrane] → CoA [chloroplast] + [GL0301] TG(16:0/16:0/16:2(7Z,10Z)) [plastoglobuli]. phytyl ester synthase (EC 2.3.1.-), encoded by ATAre_6_1G50450.
- [FA0705] CoA 16:2(7Z,10Z) [(7Z,10Z)-Hexadecadienoyl-CoA] [chloroplastMembrane] + [GL0201] DG(16:0/16:0) [chloroplastMembrane] → CoA [chloroplast] + [GL0301] TG(16:0/16:0/16:2(7Z,10Z)) [plastoglobuli]. phytyl ester synthase (EC 2.3.1.-), encoded by ATAre_6_3G35650.
- [FA0706] 16:0-acp [Hexadecanoyl-[acyl-carrier-protein]] [chloroplast] + [GL0201] DG(16:1(7Z)/16:1(7Z)) [chloroplastMembrane] → holo-[acyl-carrier-protein] [chloroplast] + [GL0301] TG(16:0_16:1(7Z)_16:1(7Z)) [plastoglobuli]. phytyl ester synthase (EC 2.3.1.-), encoded by ATAre_6_1G50450.
- [FA0706] 16:0-acp [Hexadecanoyl-[acyl-carrier-protein]] [chloroplast] + [GL0201] DG(16:1(7Z)/16:1(7Z)) [chloroplastMembrane] → holo-[acyl-carrier-protein] [chloroplast] + [GL0301] TG(16:0_16:1(7Z)_16:1(7Z)) [plastoglobuli]. phytyl ester synthase (EC 2.3.1.-), encoded by ATAre_6_3G35650.
- [FA0705] CoA 16:2(7Z,10Z) [(7Z,10Z)-Hexadecadienoyl-CoA] [chloroplastMembrane] + [GL0201] DG(16:1(7Z)_16:0) [chloroplastMembrane] → CoA [chloroplast] + [GL0301] TG(16:0_16:1(7Z)_16:2(7Z,10Z)) [plastoglobuli]. phytyl ester synthase (EC 2.3.1.-), encoded by ATAre_6_1G50450.
- [FA0705] CoA 16:2(7Z,10Z) [(7Z,10Z)-Hexadecadienoyl-CoA] [chloroplastMembrane] + [GL0201] DG(16:1(7Z)_16:0) [chloroplastMembrane] → CoA [chloroplast] + [GL0301] TG(16:0_16:1(7Z)_16:2(7Z,10Z)) [plastoglobuli]. phytyl ester synthase (EC 2.3.1.-), encoded by ATAre_6_3G35650.
- [FA0705] CoA 16:2(7Z,10Z) [(7Z,10Z)-Hexadecadienoyl-CoA] [chloroplastMembrane] + [GL0201] DG(16:1(7Z)/16:1(7Z)) [chloroplastMembrane] → CoA [chloroplast] + [GL0301] TG(16:1(7Z)_16:1(7Z)_16:2(7Z,10Z)) [plastoglobuli]. phytyl ester synthase (EC 2.3.1.-), encoded by ATAre_6_1G50450.
- [FA0705] CoA 16:2(7Z,10Z) [(7Z,10Z)-Hexadecadienoyl-CoA] [chloroplastMembrane] + [GL0201] DG(16:1(7Z)/16:1(7Z)) [chloroplastMembrane] → CoA [chloroplast] + [GL0301] TG(16:1(7Z)_16:1(7Z)_16:2(7Z,10Z)) [plastoglobuli]. phytyl ester synthase (EC 2.3.1.-), encoded by ATAre_6_3G35650.
- [FA0705] CoA 16:2(7Z,10Z) [(7Z,10Z)-Hexadecadienoyl-CoA] [chloroplastMembrane] + [GL0201] DG(16:1(7Z)_16:2(7Z,10Z)) [chloroplastMembrane] → CoA [chloroplast] + [GL0301] TG(16:1(7Z)_16:2(7Z,10Z)_16:2(7Z,10Z)) [plastoglobuli]. phytyl ester synthase (EC 2.3.1.-), encoded by ATAre_6_1G50450.
- [FA0705] CoA 16:2(7Z,10Z) [(7Z,10Z)-Hexadecadienoyl-CoA] [chloroplastMembrane] + [GL0201] DG(16:1(7Z)_16:2(7Z,10Z)) [chloroplastMembrane] → CoA [chloroplast] + [GL0301] TG(16:1(7Z)_16:2(7Z,10Z)_16:2(7Z,10Z)) [plastoglobuli]. phytyl ester synthase (EC 2.3.1.-), encoded by ATAre_6_3G35650.
- [FA0705] CoA 16:2(7Z,10Z) [(7Z,10Z)-Hexadecadienoyl-CoA] [chloroplastMembrane] + [GL0201] DG(16:2(7Z,10Z)/16:2(7Z,10Z)) [chloroplastMembrane] → CoA [chloroplast] + [GL0301] TG(16:2(7Z,10Z)/16:2(7Z,10Z)/16:2(7Z,10Z)) [plastoglobuli]. phytyl ester synthase (EC 2.3.1.-), encoded by ATAre_6_1G50450.
- [FA0705] CoA 16:2(7Z,10Z) [(7Z,10Z)-Hexadecadienoyl-CoA] [chloroplastMembrane] + [GL0201] DG(16:2(7Z,10Z)/16:2(7Z,10Z)) [chloroplastMembrane] → CoA [chloroplast] + [GL0301] TG(16:2(7Z,10Z)/16:2(7Z,10Z)/16:2(7Z,10Z)) [plastoglobuli]. phytyl ester synthase (EC 2.3.1.-), encoded by ATAre_6_3G35650.
- [FA0705] CoA 16:2(7Z,10Z) [(7Z,10Z)-Hexadecadienoyl-CoA] [chloroplastMembrane] + [GL0201] DG(16:2(7Z,10Z)/16:3(7Z,10Z,13Z)) [chloroplastMembrane] → CoA [chloroplast] + [GL0301] TG(16:2(7Z,10Z)_16:2(7Z,10Z)_16:3(7Z,10Z,13Z)) [plastoglobuli]. phytyl ester synthase (EC 2.3.1.-), encoded by ATAre_6_1G50450.
- [FA0705] CoA 16:2(7Z,10Z) [(7Z,10Z)-Hexadecadienoyl-CoA] [chloroplastMembrane] + [GL0201] DG(16:2(7Z,10Z)/16:3(7Z,10Z,13Z)) [chloroplastMembrane] → CoA [chloroplast] + [GL0301] TG(16:2(7Z,10Z)_16:2(7Z,10Z)_16:3(7Z,10Z,13Z)) [plastoglobuli]. phytyl ester synthase (EC 2.3.1.-), encoded by ATAre_6_3G35650.
- [FA0705] CoA 16:2(7Z,10Z) [(7Z,10Z)-Hexadecadienoyl-CoA] [chloroplastMembrane] + [GL0201] DG(18:1(9Z)/16:0), prokaryotic [chloroplastMembrane] → CoA [chloroplast] + [GL0301] TG(16:0_16:2(7Z,10Z)_18:1(9Z)) [plastoglobuli]. phytyl ester synthase (EC 2.3.1.-), encoded by ATAre_6_1G50450.
- [FA0705] CoA 16:2(7Z,10Z) [(7Z,10Z)-Hexadecadienoyl-CoA] [chloroplastMembrane] + [GL0201] DG(18:1(9Z)/16:0), prokaryotic [chloroplastMembrane] → CoA [chloroplast] + [GL0301] TG(16:0_16:2(7Z,10Z)_18:1(9Z)) [plastoglobuli]. phytyl ester synthase (EC 2.3.1.-), encoded by ATAre_6_3G35650.
- [FA0705] CoA 16:2(7Z,10Z) [(7Z,10Z)-Hexadecadienoyl-CoA] [chloroplastMembrane] + [GL0201] DG(18:1(9Z)/16:1(7Z)), prokaryotic [chloroplastMembrane] → CoA [chloroplast] + [GL0301] TG(16:1(7Z)_16:2(7Z,10Z)_18:1(9Z)) [plastoglobuli]. phytyl ester synthase (EC 2.3.1.-), encoded by ATAre_6_1G50450.
- [FA0705] CoA 16:2(7Z,10Z) [(7Z,10Z)-Hexadecadienoyl-CoA] [chloroplastMembrane] + [GL0201] DG(18:1(9Z)/16:1(7Z)), prokaryotic [chloroplastMembrane] → CoA [chloroplast] + [GL0301] TG(16:1(7Z)_16:2(7Z,10Z)_18:1(9Z)) [plastoglobuli]. phytyl ester synthase (EC 2.3.1.-), encoded by ATAre_6_3G35650.
- [FA0705] CoA 16:2(7Z,10Z) [(7Z,10Z)-Hexadecadienoyl-CoA] [chloroplastMembrane] + [GL0201] DG(16:0/18:3(9Z,12Z,15Z)), eukaryotic [chloroplastMembrane] → CoA [chloroplast] + [GL0301] TG(16:0_16:2(7Z,10Z)_18:3(9Z,12Z,15Z)) [plastoglobuli]. phytyl ester synthase (EC 2.3.1.-), encoded by ATAre_6_1G50450.
- [FA0705] CoA 16:2(7Z,10Z) [(7Z,10Z)-Hexadecadienoyl-CoA] [chloroplastMembrane] + [GL0201] DG(16:0/18:3(9Z,12Z,15Z)), eukaryotic [chloroplastMembrane] → CoA [chloroplast] + [GL0301] TG(16:0_16:2(7Z,10Z)_18:3(9Z,12Z,15Z)) [plastoglobuli]. phytyl ester synthase (EC 2.3.1.-), encoded by ATAre_6_3G35650.
- [FA0705] CoA 16:2(7Z,10Z) [(7Z,10Z)-Hexadecadienoyl-CoA] [chloroplastMembrane] + [GL0201] DG(18:1(9Z)/16:2(7Z,10Z)), prokaryotic [chloroplastMembrane] → CoA [chloroplast] + [GL0301] TG(16:2(7Z,10Z)_16:2(7Z,10Z)_18:1(9Z)) [plastoglobuli]. phytyl ester synthase (EC 2.3.1.-), encoded by ATAre_6_1G50450.
- [FA0705] CoA 16:2(7Z,10Z) [(7Z,10Z)-Hexadecadienoyl-CoA] [chloroplastMembrane] + [GL0201] DG(18:1(9Z)/16:2(7Z,10Z)), prokaryotic [chloroplastMembrane] → CoA [chloroplast] + [GL0301] TG(16:2(7Z,10Z)_16:2(7Z,10Z)_18:1(9Z)) [plastoglobuli]. phytyl ester synthase (EC 2.3.1.-), encoded by ATAre_6_3G35650.
- [FA0705] CoA 16:2(7Z,10Z) [(7Z,10Z)-Hexadecadienoyl-CoA] [chloroplastMembrane] + [GL0201] DG(18:2(9Z,12Z)/16:1(7Z)), prokaryotic [chloroplastMembrane] → CoA [chloroplast] + [GL0301] TG(16:1(7Z)_16:2(7Z,10Z)_18:2(9Z,12Z)) [plastoglobuli]. phytyl ester synthase (EC 2.3.1.-), encoded by ATAre_6_1G50450.
- [FA0705] CoA 16:2(7Z,10Z) [(7Z,10Z)-Hexadecadienoyl-CoA] [chloroplastMembrane] + [GL0201] DG(18:2(9Z,12Z)/16:1(7Z)), prokaryotic [chloroplastMembrane] → CoA [chloroplast] + [GL0301] TG(16:1(7Z)_16:2(7Z,10Z)_18:2(9Z,12Z)) [plastoglobuli]. phytyl ester synthase (EC 2.3.1.-), encoded by ATAre_6_3G35650.
- [FA0706] 16:0-acp [Hexadecanoyl-[acyl-carrier-protein]] [chloroplast] + [GL0201] DG(16:1(7Z)_16:2(7Z,10Z)) [chloroplastMembrane] → holo-[acyl-carrier-protein] [chloroplast] + [GL0301] TG(16:0_16:1(7Z)_16:2(7Z,10Z)) [plastoglobuli]. phytyl ester synthase (EC 2.3.1.-), encoded by ATAre_6_1G50450.
- [FA0706] 16:0-acp [Hexadecanoyl-[acyl-carrier-protein]] [chloroplast] + [GL0201] DG(16:1(7Z)_16:2(7Z,10Z)) [chloroplastMembrane] → holo-[acyl-carrier-protein] [chloroplast] + [GL0301] TG(16:0_16:1(7Z)_16:2(7Z,10Z)) [plastoglobuli]. phytyl ester synthase (EC 2.3.1.-), encoded by ATAre_6_3G35650.
- [FA0705] CoA 16:2(7Z,10Z) [(7Z,10Z)-Hexadecadienoyl-CoA] [chloroplastMembrane] + [GL0201] DG(18:2(9Z,12Z)/16:2(7Z,10Z)), prokaryotic [chloroplastMembrane] → CoA [chloroplast] + [GL0301] TG(16:2(7Z,10Z)_16:2(7Z,10Z)_18:2(9Z,12Z)) [plastoglobuli]. phytyl ester synthase (EC 2.3.1.-), encoded by ATAre_6_1G50450.
- [FA0705] CoA 16:2(7Z,10Z) [(7Z,10Z)-Hexadecadienoyl-CoA] [chloroplastMembrane] + [GL0201] DG(18:2(9Z,12Z)/16:2(7Z,10Z)), prokaryotic [chloroplastMembrane] → CoA [chloroplast] + [GL0301] TG(16:2(7Z,10Z)_16:2(7Z,10Z)_18:2(9Z,12Z)) [plastoglobuli]. phytyl ester synthase (EC 2.3.1.-), encoded by ATAre_6_3G35650.
- [FA0705] CoA 16:2(7Z,10Z) [(7Z,10Z)-Hexadecadienoyl-CoA] [chloroplastMembrane] + [GL0201] DG(18:2(9Z,12Z)/16:3(7Z,10Z,13Z)), prokaryotic [chloroplastMembrane] → CoA [chloroplast] + [GL0301] TG(16:2(7Z,10Z)_16:3(7Z,10Z,13Z)_18:2(9Z,12Z)) [plastoglobuli]. phytyl ester synthase (EC 2.3.1.-), encoded by ATAre_6_1G50450.
- [FA0705] CoA 16:2(7Z,10Z) [(7Z,10Z)-Hexadecadienoyl-CoA] [chloroplastMembrane] + [GL0201] DG(18:2(9Z,12Z)/16:3(7Z,10Z,13Z)), prokaryotic [chloroplastMembrane] → CoA [chloroplast] + [GL0301] TG(16:2(7Z,10Z)_16:3(7Z,10Z,13Z)_18:2(9Z,12Z)) [plastoglobuli]. phytyl ester synthase (EC 2.3.1.-), encoded by ATAre_6_3G35650.
- [FA0705] CoA 16:2(7Z,10Z) [(7Z,10Z)-Hexadecadienoyl-CoA] [chloroplastMembrane] + [GL0201] DG(18:3(9Z,12Z,15Z)/16:2(7Z,10Z)), prokaryotic [chloroplastMembrane] → CoA [chloroplast] + [GL0301] TG(16:2(7Z,10Z)_16:2(7Z,10Z)_18:3(9Z,12Z,15Z)) [plastoglobuli]. phytyl ester synthase (EC 2.3.1.-), encoded by ATAre_6_1G50450.
- [FA0705] CoA 16:2(7Z,10Z) [(7Z,10Z)-Hexadecadienoyl-CoA] [chloroplastMembrane] + [GL0201] DG(18:3(9Z,12Z,15Z)/16:2(7Z,10Z)), prokaryotic [chloroplastMembrane] → CoA [chloroplast] + [GL0301] TG(16:2(7Z,10Z)_16:2(7Z,10Z)_18:3(9Z,12Z,15Z)) [plastoglobuli]. phytyl ester synthase (EC 2.3.1.-), encoded by ATAre_6_3G35650.
- [FA0705] CoA 16:2(7Z,10Z) [(7Z,10Z)-Hexadecadienoyl-CoA] [chloroplastMembrane] + [GL0201] DG(18:3(9Z,12Z,15Z)/16:3(7Z,10Z,13Z)), prokaryotic [chloroplastMembrane] → CoA [chloroplast] + [GL0301] TG(16:2(7Z,10Z)_16:3(7Z,10Z,13Z)_18:3(9Z,12Z,15Z)) [plastoglobuli]. phytyl ester synthase (EC 2.3.1.-), encoded by ATAre_6_1G50450.
- [FA0705] CoA 16:2(7Z,10Z) [(7Z,10Z)-Hexadecadienoyl-CoA] [chloroplastMembrane] + [GL0201] DG(18:3(9Z,12Z,15Z)/16:3(7Z,10Z,13Z)), prokaryotic [chloroplastMembrane] → CoA [chloroplast] + [GL0301] TG(16:2(7Z,10Z)_16:3(7Z,10Z,13Z)_18:3(9Z,12Z,15Z)) [plastoglobuli]. phytyl ester synthase (EC 2.3.1.-), encoded by ATAre_6_3G35650.
- [FA0705] CoA 16:2(7Z,10Z) [(7Z,10Z)-Hexadecadienoyl-CoA] [chloroplastMembrane] + [GL0201] DG(18:1(9Z)_18:2(9Z,12Z)) [chloroplastMembrane] → CoA [chloroplast] + [GL0301] TG(16:2(7Z,10Z)_18:1(9Z)_18:2(9Z,12Z)) [plastoglobuli]. phytyl ester synthase (EC 2.3.1.-), encoded by ATAre_6_1G50450.
- [FA0705] CoA 16:2(7Z,10Z) [(7Z,10Z)-Hexadecadienoyl-CoA] [chloroplastMembrane] + [GL0201] DG(18:1(9Z)_18:2(9Z,12Z)) [chloroplastMembrane] → CoA [chloroplast] + [GL0301] TG(16:2(7Z,10Z)_18:1(9Z)_18:2(9Z,12Z)) [plastoglobuli]. phytyl ester synthase (EC 2.3.1.-), encoded by ATAre_6_3G35650.
- [FA0705] CoA 16:2(7Z,10Z) [(7Z,10Z)-Hexadecadienoyl-CoA] [chloroplastMembrane] + [GL0201] DG(18:2(9Z,12Z)/18:2(9Z,12Z)) [chloroplastMembrane] → CoA [chloroplast] + [GL0301] TG(16:2(7Z,10Z)_18:2(9Z,12Z)_18:2(9Z,12Z)) [plastoglobuli]. phytyl ester synthase (EC 2.3.1.-), encoded by ATAre_6_1G50450.
- [FA0705] CoA 16:2(7Z,10Z) [(7Z,10Z)-Hexadecadienoyl-CoA] [chloroplastMembrane] + [GL0201] DG(18:2(9Z,12Z)/18:2(9Z,12Z)) [chloroplastMembrane] → CoA [chloroplast] + [GL0301] TG(16:2(7Z,10Z)_18:2(9Z,12Z)_18:2(9Z,12Z)) [plastoglobuli]. phytyl ester synthase (EC 2.3.1.-), encoded by ATAre_6_3G35650.